One subsystem of AGORA2 Escherichia coli KTE204, a genome-scale metabolic model of Escherichia coli KTE204, version 2.01: 19 reactions and 12 genes.

1. 8-amino-7-oxononanoate synthase, EC 2.3.1.47
   L-alanine + proton + Pimeloyl-CoA <-> 8-Amino-7-oxononanoate + Carbon dioxide + Coenzyme A  (cytosol)
   MetaNetX MNXR733

2. adenosylmethionine-8-amino-7-oxononanoate transaminase, EC 2.6.1.62
   8-Amino-7-oxononanoate + S-Adenosyl-L-methionine <-> S-Adenosyl-4-methylthio-2-oxobutanoate + 7,8-Diaminononanoate  (cytosol)
   Genes: 1181750.3.670.peg
   MetaNetX MNXR700

3. dethiobiotin synthase, EC 6.3.3.3
   ATP + Carbon dioxide + 7,8-Diaminononanoate -> ADP + Dethiobiotin + 3 proton + hydrogenphosphate  (cytosol)
   Genes: 1181750.3.1550.peg or 1181750.3.674.peg
   MetaNetX MNXR1455

4. Biotin synthase, EC 2.8.1.6
   S-Adenosyl-L-methionine + Dethiobiotin + Sulfur -> Biotin + 5-Deoxyadenosine + proton + L-methionine  (cytosol)
   Genes: 1181750.3.671.peg
   MetaNetX MNXR81823

5. Biotin-amide amidohydrolase
   Biotin amide + Water <-> Biotin + Ammonium  (cytosol)
   Genes: A15I_RS03370 or WP_001309894.1

6. Biotin sulfoxide reductase, EC 1.-.-.-
   d-biotin d-sulfoxide + proton + Nicotinamide adenine dinucleotide - reduced -> Biotin + Water + Nicotinamide adenine dinucleotide  (cytosol)
   Genes: A15I_RS05635
   MetaNetX MNXR26767

7. Biotin sulfoxide reductase, EC 1.-.-.-
   d-biotin d-sulfoxide + proton + Nicotinamide adenine dinucleotide phosphate - reduced -> Biotin + Water + Nicotinamide adenine dinucleotide phosphate  (cytosol)
   Genes: A15I_RS05635
   MetaNetX MNXR26768

8. biotin-carboxyl-carrier-protein:carbon-dioxide ligase (ADP-forming)
   Holocarboxylase (biotin covalent bound to Lys residue of apoC) + ATP + Bicarbonate -> ADP + Carboxybiotin-carboxyl-carrier protein + proton + hydrogenphosphate  (cytosol)
   Genes: (unknown gene and A15I_RS07220 and A15I_RS03305 and A15I_RS07215) or WP_000815527.1

9. Biotinidase (Biotin), EC 3.5.1.12
   Biocytin + Water -> Biotin + L-lysine  (cytosol)
   Genes: WP_001309894.1 or A15I_RS03370
   MetaNetX MNXR96331

10. Malonyl-CoA methyltransferase BioC, EC 2.1.1.197
   S-Adenosyl-L-methionine + Malonyl-CoA -> S-Adenosyl-L-homocysteine + Malonyl-CoA methyl ester  (cytosol)

11. Malonyl-CoA condensation catalyzed by FabH
   proton + Malonyl-[acyl-carrier protein] + Malonyl-CoA methyl ester -> 3-ketoglutaryl-ACP methyl ester + Carbon dioxide + Coenzyme A  (cytosol)

12. 3-ketoacyl-ACP-reductase (FabG)
   3-ketoglutaryl-ACP methyl ester + proton + Nicotinamide adenine dinucleotide phosphate - reduced -> 3-hydroxyglutaryl-ACP methyl ester + Nicotinamide adenine dinucleotide phosphate  (cytosol)

13. 3-hydroxyacyl-ACP-dehydratase (FabZ)
   3-hydroxyglutaryl-ACP methyl ester -> Enoylglutaryl-ACP methyl ester + Water  (cytosol)

14. Enoyl-ACP-reductase (FabI)
   Enoylglutaryl-ACP methyl ester + proton + Nicotinamide adenine dinucleotide phosphate - reduced -> Glutaryl-ACP methyl ester + Nicotinamide adenine dinucleotide phosphate  (cytosol)

15. Glutaryl-ACP condensation catalyzed by FabB or FabF
   Glutaryl-ACP methyl ester + proton + Malonyl-[acyl-carrier protein] -> 3-ketopimeloyl-ACP methyl ester + acyl carrier protein + Carbon dioxide  (cytosol)

16. 3-ketoacyl-ACP-reductase (FabG)
   3-ketopimeloyl-ACP methyl ester + proton + Nicotinamide adenine dinucleotide phosphate - reduced -> 3-hydroxypimeloyl-ACP methyl ester + Nicotinamide adenine dinucleotide phosphate  (cytosol)

17. 3-hydroxyacyl-ACP-dehydratase (FabZ)
   3-hydroxypimeloyl-ACP methyl ester -> Enoylpimeloyl-ACP methyl ester + Water  (cytosol)

18. Enoyl-ACP-reductase (FabI)
   Enoylpimeloyl-ACP methyl ester + proton + Nicotinamide adenine dinucleotide phosphate - reduced -> Nicotinamide adenine dinucleotide phosphate + Pimeloyl-ACP methyl ester  (cytosol)

19. Cleavage of ester from pimeloyl-ACP methyl ester (BioH), EC 3.1.1.85
   Water + Pimeloyl-ACP methyl ester -> proton + methanol + Pimeloyl-ACP  (cytosol)
   Genes: 1181750.3.3698_4.peg

Subsystem: Biotin metabolism